One subsystem of 12918_2017_441_MOESM3_ESM (jcapels/boimmg), a genome-scale metabolic model of an organism or community that the file does not name: 7 reactions and 6 genes.

1. glycerol-3-phosphate dehydrogenase (NAD), EC 1.1.1.8, 1.1.1.94
   Dihydroxyacetone phosphate + H+ + NADH <-> Glycerol 3-phosphate + NAD+  (H)
   Genes: evm.model.NODE_2285_length_75441_cov_58.869011.16

2. glycerol-3-phosphate dehydrogenase [NAD(P)], EC 1.1.1.94
   Dihydroxyacetone phosphate + H+ + NADPH <-> Glycerol 3-phosphate + NADP+  (H)
   Genes: NSV4U004156.m.21071

3. glycerol-3-phosphate oxidase, EC 1.1.3.21
   Dihydroxyacetone phosphate + Hydrogen peroxide <-> Glycerol 3-phosphate + O2  (H)
   Genes: evm.model.NODE_2484_length_10708_cov_31.966940.3

4. glycerophosphodiester phosphodiesterase, EC 3.1.4.2, 3.1.4.46
   sn-Glycero-3-phosphoethanolamine + H2O -> Ethanolamine + Glycerol 3-phosphate + H+  (cytoplasm)
   Genes: evm.model.NODE_8929_length_56817_cov_38.554077.1

5. ethanolamine kinase, EC 2.7.1.82
   ATP + Ethanolamine -> ADP + Ethanolamine phosphate + H+  (cytoplasm)
   Genes: NSV4U005028.m.22371

6. CTP: phosphatidylethanolamine cytidylyltransferase, EC 2.7.7.14
   CTP + Ethanolamine phosphate + H+ -> CDPethanolamine + Diphosphate  (cytoplasm)
   Genes: evm.model.NODE_8291_length_32038_cov_42.895561.10

7. serine decarboxylase, EC 4.1.1
   H+ + L-Serine -> CO2 + Ethanolamine  (cytoplasm)

Genes: NSV4U005028.m.22371, evm.model.NODE_2285_length_75441_cov_58.869011.16, NSV4U004156.m.21071, evm.model.NODE_2484_length_10708_cov_31.966940.3, evm.model.NODE_8929_length_56817_cov_38.554077.1, evm.model.NODE_8291_length_32038_cov_42.895561.10

Subsystem: Glycerophospholipid metabolism